Glycerophospholipid metabolism in Lactobacillus johnsonii
Subsystem of Lactobacillus johnsonii strain BS15 (Tjmoutinho/Lactobacillus), a genome-scale metabolic model of Lactobacillus johnsonii. It holds 8 reactions and 7 genes.
The model file names no subsystems; reactions are grouped by the subsystem or pathway that their identifiers have in BiGG, VMH, KEGG or MetaCyc, so a group may be only a fragment of its pathway.

1. sn-Glycero-3-phosphocholine glycerophosphohydrolase, EC 3.1.4.2, 3.1.4.46
   H2O + Glycerophosphocholine → H+ + Glycerol-3-phosphate + Choline  (cytosol)
   Genes: 33959_._180_._peg_._1136 or 33959_._180_._peg_._1837

2. sn-Glycerol-3-phosphate:NADP+ 2-oxidoreductase, EC 1.1.1.94
   NADP + Glycerol-3-phosphate ⇌ NADPH + H+ + Glycerone-phosphate  (cytosol)
   Genes: 33959_._180_._peg_._728 or 33959_._180_._peg_._728

3. sn-Glycerol-3-phosphate:NAD+ 2-oxidoreductase, EC 1.1.1.8, 1.1.1.94
   NAD + Glycerol-3-phosphate ⇌ NADH + H+ + Glycerone-phosphate  (cytosol)
   Genes: 33959_._180_._peg_._728 or 33959_._180_._peg_._728

4. sn-Glycero-3-phosphoethanolamine glycerophosphohydrolase, EC 3.1.4.2, 3.1.4.46
   H2O + Glycerophosphoethanolamine ⇌ H+ + Glycerol-3-phosphate + Aminoethanol  (cytosol)
   Genes: 33959_._180_._peg_._1136 or 33959_._180_._peg_._1837

5. CTP:sn-glycerol-3-phosphate cytidylyltransferase, EC 2.7.7.39
   CTP + Glycerol-3-phosphate ⇌ PPi + CDPglycerol  (cytosol)
   Genes: 33959_._180_._peg_._913

6. ethanolamine ammonia-lyase (acetaldehyde-forming), EC 4.3.1.7
   Aminoethanol ⇌ NH3 + Acetaldehyde  (cytosol)
   Genes: 33959_._180_._peg_._1767

7. ATP:choline phosphotransferase, EC 2.7.1.32
   ATP + Choline ⇌ ADP + H+ + Phosphocholine  (cytosol)
   Genes: 33959_._180_._peg_._310

8. CTP:ethanolamine-phosphate cytidylyltransferase, EC 2.7.7.14
   CTP + Phosphoethanolamine ⇌ PPi + CDPethanolamine  (cytosol)
   Genes: 33959_._180_._peg_._808